One subsystem of SRR9220396.asm1 (Gibbons-Lab/2021_microbiome_course_data), a genome-scale metabolic model of an organism or community that the file does not name: 4 reactions and 3 genes.
The model file names no subsystems; reactions are grouped by the subsystem or pathway that their identifiers have in BiGG, VMH, KEGG or MetaCyc, so a group may be only a fragment of its pathway.

1. Malic enzyme (NAD), EC 1.1.1.38, 1.1.1.39
   L-Malate + NAD+ => CO2 + NADH + Pyruvate  (cytosol)
   Genes: k141_203_78

2. Malic enzyme (NADP), EC 1.1.1.40
   L-Malate + NADP+ => CO2 + NADPH + Pyruvate  (cytosol)
   Genes: k141_137_7 or k141_203_78

3. Inorganic diphosphatase, EC 3.6.1.1
   H2O + Diphosphate => H+ + 2 Phosphate  (cytosol)
   Genes: k141_25_35

4. Inorganic triphosphatase, EC 3.6.1.25
   H2O + Inorganic triphosphate => H+ + Phosphate + Diphosphate  (cytosol)
   Genes: k141_25_35

Genes: k141_203_78, k141_137_7, k141_25_35

Subsystem: Anaplerotic Reactions